One subsystem of rBioNetDB (TheMEMOLab/SalmonMicrobialGenomeAtlas_SMGA), a genome-scale metabolic model of an organism or community that the file does not name: 26 reactions.
The model file names no subsystems; reactions are grouped by the subsystem or pathway that their identifiers have in BiGG, VMH, KEGG or MetaCyc, so a group may be only a fragment of its pathway.

1. CHLPHYLLIDEOR
   Nicotinamide adenine dinucleotide phosphate - reduced + H+ + dvchlphyllide → Nicotinamide adenine dinucleotide phosphate + chlphyllide  (cytosol)

2. CHLOROPHAOR1
   Nicotinamide adenine dinucleotide phosphate + chlphyllide ⇌ Nicotinamide adenine dinucleotide phosphate - reduced + H+ + protochloroph  (cytosol)

3. PROTOCHLOROR
   H2O + ATP C10H12N5O13P3 + Reduced ferredoxin + protochloroph → ADP C10H12N5O10P2 + Phosphate + Oxidized ferredoxin + chlphyllide  (cytosol)

4. CHLOROPHCPT
   chlphyllide + phyldpp → Diphosphate + chloropha  (cytosol)

5. CHLPHYLLOR
   Nicotinamide adenine dinucleotide phosphate + dvchlphyllide ⇌ Nicotinamide adenine dinucleotide phosphate - reduced + H+ + dvprotochloroph  (cytosol)

6. CHLPHYLLIDEOR2
   Nicotinamide adenine dinucleotide phosphate - reduced + H+ + dvprotochloroph → Nicotinamide adenine dinucleotide phosphate + protochloroph  (cytosol)

7. DVPROTOCHLOROPH3
   Nicotinamide adenine dinucleotide + oxomppp9mme ⇌ H+ + Nicotinamide adenine dinucleotide - reduced + dvprotochloroph  (cytosol)

8. Cob(I)yrinic acid a,c-diamide adenosyltransferase, EC 2.5.1.17
   H+ + ATP C10H12N5O13P3 + Cob(I)yrinate a,c diamide → Adenosyl cobyrinate diamide + Inorganic triphosphate  (cytosol)

9. Ferroxidase, EC 1.16.3.1
   O2 + 4 H+ + 4 Fe2+ → 2 H2O + 4 Iron (Fe3+)  (cytosol)

10. Mg-protoporphyrin IX magnesium-lyase, EC 6.6.1.1
   H2O + ATP C10H12N5O13P3 + Magnesium + Protoporphyrin → 2 H+ + ADP C10H12N5O10P2 + Phosphate + Magnesium protoporphyrin  (cytosol)

11. MPPP9MT
   S-Adenosyl-L-methionine + Magnesium protoporphyrin → H+ + S-Adenosyl-L-homocysteine + mppp9mme  (cytosol)

12. DVPROTOCHLOROPH1
   H2O + Nicotinamide adenine dinucleotide + mppp9mme ⇌ H+ + Nicotinamide adenine dinucleotide - reduced + hmppp9mme  (cytosol)

13. DVPROTOCHLOROPH2
   Nicotinamide adenine dinucleotide + hmppp9mme ⇌ H+ + Nicotinamide adenine dinucleotide - reduced + oxomppp9mme  (cytosol)

14. MPPP9MMEOR3
   Nicotinamide adenine dinucleotide phosphate - reduced + O2 + H+ + oxomppp9mme → 2 H2O + Nicotinamide adenine dinucleotide phosphate + dvprotochloroph  (cytosol)

15. MPPP9MMEOR2
   Nicotinamide adenine dinucleotide phosphate - reduced + O2 + H+ + hmppp9mme → 2 H2O + Nicotinamide adenine dinucleotide phosphate + oxomppp9mme  (cytosol)

16. MPPP9MMEOR
   Nicotinamide adenine dinucleotide phosphate - reduced + O2 + H+ + mppp9mme → H2O + Nicotinamide adenine dinucleotide phosphate + hmppp9mme  (cytosol)

17. Precorrin-2 C20-methyltransferase, EC 2.1.1.130
   S-Adenosyl-L-methionine + Dihydrosirohydrochlorin → H+ + S-Adenosyl-L-homocysteine + Precorrin 3 A  (cytosol)

18. Precorrin 3A + Oxygen <=> Precorrin 3B
   0.5 O2 + H+ + Precorrin 3 A → Precorrin 3B  (cytosol)

19. Precorrin-3B C17-methyltransferase, EC 2.1.1.131
   S-Adenosyl-L-methionine + Precorrin 3B → 3 H+ + S-Adenosyl-L-homocysteine + Precorrin 4  (cytosol)

20. Precorrin-4 C11-methyltransferase, EC 2.1.1.133
   S-Adenosyl-L-methionine + Precorrin 4 → H+ + S-Adenosyl-L-homocysteine + Precorrin 5  (cytosol)

21. Precorrin-6A reductase, EC 1.3.1.54
   Nicotinamide adenine dinucleotide phosphate - reduced + H+ + Precorrin 6A → Nicotinamide adenine dinucleotide phosphate + Precorrin 6B  (cytosol)

22. Precorrin-6Y C5,15-methyltransferase (decarboxylating), EC 2.1.1.132
   2 S-Adenosyl-L-methionine + Precorrin 6B → 2 H+ + CO2 + 2 S-Adenosyl-L-homocysteine + Precorrin 8  (cytosol)

23. PPAH
   H2O + pphbda ⇌ CO2 + Methanol + ppphbda  (cytosol)

24. Hydrogenobyrinate  <=> Hydrogenobyrinate a,c diamide
   H2O + 2 ATP C10H12N5O13P3 + 2 L-Glutamine + Hydrogenobyrinate → H+ + 2 ADP C10H12N5O10P2 + 2 L-Glutamate + Diphosphate + Hydrogenobyrinate a,c diamide  (cytosol)

25. Sirohydrochlorin dehydrogenase
   Nicotinamide adenine dinucleotide phosphate + pre2 ⇌ Nicotinamide adenine dinucleotide phosphate - reduced + Sirohydrochlorin  (cytosol)

26. Uroporphyrinogen decarboxylase (uroporphyrinogen I), EC 4.1.1.37
   4 H+ + Uroporphyrinogen I → 4 CO2 + Coproporphyrinogen I  (cytosol)

Subsystem: Porphyrin and chlorophyll metabolism